ML_bin_25_pep (JianfengLiu1/Biohydrogen_GEMs_iMeta): Galactose metabolism
Organism: an organism or community that the file does not name
3 reactions and 1 gene.
The model file names no subsystems; reactions are grouped by the subsystem or pathway that their identifiers have in BiGG, VMH, KEGG or MetaCyc, so a group may be only a fragment of its pathway.

- D-Galactose 6-phosphate <=> D-Tagatose 6-phosphate in the cytosol. Galactose-6-phosphate isomerase, no gene assigned.
- CTP + D-Tagatose 6-phosphate => CDP + H+ + D-Tagatose 1,6-biphosphate in the cytosol. CT6PT, encoded by ML_bin_25_GM002562.
- D-Tagatose 6-phosphate + UTP => H+ + D-Tagatose 1,6-biphosphate + UDP in the cytosol. UT6PT, encoded by ML_bin_25_GM002562.